# Pinene, camphor and geraniol degradation - Francisella tularensis subsp. holarctica FSC200
KEGG pathway fti00907
Organism: Francisella tularensis subsp. holarctica FSC200 (Prokaryotes > Bacteria > other Gammaproteobacteria > Francisella)
Projected from a reference pathway through KEGG orthologs, so not all of it need apply to this organism.
Class: Metabolism > Metabolism of terpenoids and polyketides

[Reactions]
7-Methyl-3-oxo-6-octenoyl-CoA => 5-Methylhex-4-enoyl-CoA. 7-Methyl-3-oxo-6-octenoyl-CoA + CoA <=> 5-Methylhex-4-enoyl-CoA + Acetyl-CoA (R08091, EC 2.3.1.16). Catalysed by acetyl-CoA acyltransferase: fadA (FTS_0582).
5-Methyl-3-oxo-4-hexenoyl-CoA => 3-Methylcrotonyl-CoA. 5-Methyl-3-oxo-4-hexenoyl-CoA + CoA <=> 3-Methylcrotonyl-CoA + Acetyl-CoA (R08095, EC 2.3.1.16). Catalysed by acetyl-CoA acyltransferase: fadA.
